AGORA2 Salmonella enterica subsp enterica serovar Hadar str 2011K 0112: Nucleotide sugar metabolism
Organism: Salmonella enterica subsp enterica serovar Hadar str 2011K 0112
6 reactions and 15 genes.

reaction | equation | compartment | EC | gene rule | PMID
GTP:alpha-D-glucose-1-phosphate guanylyltransferase | D-Glucose 1-phosphate + GTP + proton => GDP-glucose + Diphosphate | cytosol | - | WP_000011576.1 or B388_RS0111490 | -
CDP-3,6-dideoxy-D-glucose 2-epimerase | CDP-3,6-dideoxy-D-glucose <=> CDP-3,6-dideoxy-D-mannose | cytosol | - | WP_000866685.1 or B388_RS0119785 | -
ADP:glucose-1-phosphate adenylyltransferase | ADP + D-Glucose 1-phosphate + proton <=> ADP alpha-D-glucoside(2-) + hydrogenphosphate | cytosol | - | WP_001092263.1 | -
Glucose-1-Phosphate Thymidylyltransferase | dTTP + D-Glucose 1-phosphate + proton => dTDP-glucose(2-) + Diphosphate | cytosol | 2.7.7.24 | WP_000857530.1 or B388_RS0113705 or WP_000676080.1 or B388_RS0119770 | -
DTDPglucose 4, 6-Dehydratase | dTDP-glucose(2-) => dTDP-4-dehydro-6-deoxy-alpha-D-glucose(2-) + Water | cytosol | 4.2.1.46 | B388_RS0113715 or WP_000822143.1 or WP_000697841.1 or B388_RS0119775 | -
ATP:D-ribose-5-phosphate 1-phosphotransferase | ATP + alpha-D-Ribose 5-phosphate <=> ADP + proton + D-Ribose 1,5-bisphosphate | cytosol | - | B388_RS0109755 or WP_000068095.1 | -

Genes: WP_000011576.1, B388_RS0111490, WP_000866685.1, B388_RS0119785, WP_001092263.1, WP_000857530.1, B388_RS0113705, WP_000676080.1, B388_RS0119770, B388_RS0109755, WP_000068095.1, B388_RS0113715, WP_000822143.1, WP_000697841.1, B388_RS0119775